Cardiolipin Biosynthesis CL(i-14:0/16:0/22:0/25:0) (SMP0315692, PW321357)

Organism: Mus musculus
Category: Metabolite Pathway / Metabolic
Propagated by homology from PW237495

Description:
Cardiolipin (CL) is an important component of the inner mitochondrial membrane where it constitutes about 20% of the total lipid composition. It is essential for the optimal function of numerous enzymes that are involved in mitochondrial energy metabolism (Wikipedia). Cardiolipin biosynthesis occurs mainly in the mitochondria, but there also exists an alternative synthesis route for CDP-diacylglycerol that takes place in the endoplasmic reticulum. This second route may supplement this pathway. All membrane-localized enzymes are coloured dark green in the image. First, dihydroxyacetone phosphate (or glycerone phosphate) from glycolysis is used by the cytosolic enzyme glycerol-3-phosphate dehydrogenase [NAD(+)] to synthesize sn-glycerol 3-phosphate. Second, the mitochondrial outer membrane enzyme glycerol-3-phosphate acyltransferase esterifies an acyl-group to the sn-1 position of sn-glycerol 3-phosphate to form 1-acyl-sn-glycerol 3-phosphate (lysophosphatidic acid or LPA). Third, the enzyme 1-acyl-sn-glycerol-3-phosphate acyltransferase converts LPA into phosphatidic acid (PA or 1,2-diacyl-sn-glycerol 3-phosphate) by esterifying an acyl-group to the sn-2 position of the glycerol backbone. PA is then transferred to the inner mitochondrial membrane to continue cardiolipin synthesis. Fourth, magnesium-dependent phosphatidate cytidylyltransferase catalyzes the conversion of PA into CDP-diacylglycerol. Fifth, CDP-diacylglycerol--glycerol-3-phosphate 3-phosphatidyltransferase synthesizes phosphatidylglycerophosphate (PGP). Sixth, phosphatidylglycerophosphatase and protein-tyrosine phosphatase dephosphorylates PGP to form phosphatidylglycerol (PG). Last, cardiolipin synthase catalyzes the synthesis of cardiolipin by transferring a phosphatidyl group from a second CDP-diacylglycerol to PG. It requires a divalent metal cation cofactor.

Proteins:
Glycerol-3-phosphate dehydrogenase [NAD(+)], cytoplasmic (Gpd1, P13707); Glycerol-3-phosphate dehydrogenase [NAD(+)], cytoplasmic (Gpd1, Q5DTS5); 1-Acyl-sn-glycerol-3-phosphate acyltransferase epsilon (Agpat5, Q9D1E8); 1-acyl-sn-glycerol-3-phosphate acyltransferase epsilon (Agpat5, Q8CGN6); Phosphatidate cytidylyltransferase 2 (Cds2, Q99L43); Phosphatidate cytidylyltransferase 2 (Cds2, Q6NSU1); CDP-diacylglycerol--glycerol-3-phosphate 3-phosphatidyltransferase, mitochondrial (Pgs1, Q8BHF7); CDP-diacylglycerol--glycerol-3-phosphate 3-phosphatidyltransferase, mitochondrial (Pgs1, Q8R4R7); Phosphatidylglycerophosphatase and protein-tyrosine phosphatase 1 (Ptpmt1, Q66GT5); Phosphatidylglycerophosphatase and protein-tyrosine phosphatase 1 (Ptpmt1, Q9D622); Glycerol-3-phosphate acyltransferase; Cardiolipin synthase

Genes in the diagram:
Gpam, Crls1

Metabolites:
CDP-DG(22:0/25:0); Coenzyme A; Cytidine monophosphate; Cytidine triphosphate; Dihydroxyacetone phosphate; Glycerol 3-phosphate; Hydrogen Ion; Isotetradecanoyl-CoA; LysoPA(i-14:0/0:0); NAD; NADH; PG(16:0/16:0); Phosphate; Pyrophosphate; Water

Reactions among these elements:
1. Dihydroxyacetone phosphate + NADH => Glycerol 3-phosphate + NAD; catalyst: Glycerol-3-phosphate dehydrogenase [NAD(+)], cytoplasmic (Gpd1)
2. Isotetradecanoyl-CoA + Glycerol 3-phosphate => Coenzyme A + LysoPA(i-14:0/0:0); catalyst: Glycerol-3-phosphate acyltransferase

References:
PMID 3027100, PMID 3755721, PMID 3015943, PMID 1721057, PMID 16682971, PMID 16141072